One subsystem of Path2Models BMID000000140605, a genome-scale metabolic model of Legionella pneumophila (strain Paris): 5 reactions and 4 genes.
The model assigns no subsystems; reactions are grouped by the KEGG pathway of their KEGG reaction, so a group may be only a fragment of its pathway. Arrows are two-way because the pipeline did not curate directions.

reaction | equation | compartment | EC | gene rule | PMID
Aldehyde:NAD+ oxidoreductase | H2O + perillyl aldehyde + NAD(+) <-> 2 H(+) + NADH(2-) + perillate | intracellular | 1.2.1.3 | lpp1305 | -
cis-2-Methyl-5-isopropylhexa-2,5-dienal dehydrogenase | H2O + (2Z)-5-isopropyl-2-methylhexa-2,5-dienal + NAD(+) <-> H(+) + H(+) + NADH(2-) + cis-2-Methyl-5-isopropylhexa-2,5-dienoic acid | intracellular | 1.2.1.- | lpp2205 | -
trans-2-Methyl-5-isopropylhexa-2,5-dienoyl-CoA hydro-lyase | 3-Hydroxy-2,6-dimethyl-5-methylene-heptanoyl-CoA <-> trans-2-Methyl-5-isopropylhexa-2,5-dienoyl-CoA + H2O | intracellular | 4.2.1.17 | lpp1554 | -
cis-2-Methyl-5-isopropylhexa-2,5-dienoyl-CoA hydro-lyase | 3-Hydroxy-2,6-dimethyl-5-methylene-heptanoyl-CoA <-> cis-2-Methyl-5-isopropylhexa-2,5-dienoyl-CoA + H2O | intracellular | 4.2.1.17 | lpp1554 | -
2-hydroxy-4-isopropenylcyclohexane-1-carboxyl-CoA hydro-lyase | H2O + Perillyl-CoA <-> 2-Hydroxy-4-isopropenylcyclohexane-1-carboxyl-CoA | intracellular | 4.2.1.- | lpp0425 | -

Genes: lpp1305, lpp2205, lpp1554, lpp0425

Subsystem: Limonene and pinene degradation